One subsystem of AGORA2 Escherichia coli P0305260 5, a genome-scale metabolic model of Escherichia coli P0305260 5, version 2.01: 191 reactions and 27 genes (part 2 of 2).

reaction | equation | compartment | EC | gene rule | PMID
anteisoheptadecanoyl-Phosphatidylglycerophosphate phosphohydrolase | H2O + Phosphatidylglycerophosphate (14-methyl-hexadecanoyl, anteiso-C17) → Phosphatidylglycerol (14-methyl-hexadecanoyl, anteiso-C17) + phosphate | cytosol | 3.1.3.27 | ECP03052605_RS02520 or ECP03052605_RS07300 | -
anteisoheptadecanoyl-CDPdiacylglycerol-serine O-phosphatidyltransferase | CDP-1,2-dianteisoheptadecanoylglycerol (14-methyl-hexadecanoyl, anteiso-C17) + L-serine → CMP + H+ + Phosphatidylserine (14-methyl-hexadecanoyl, anteiso-C17) | cytosol | 2.7.8.8 | ECP03052605_RS14130 | -
anteisoheptadecanoyl-phosphatidylserine decarboxylase | H+ + Phosphatidylserine (14-methyl-hexadecanoyl, anteiso-C17) → CO2 + Phosphatidylethanolamine (14-methyl-hexadecanoyl, anteiso-C17) | cytosol | 4.1.1.65 | ECP03052605_RS22350 | -
isotetradecanoyl-glycerol-3-phosphate O-acyltransferase | Glycerol 3-phosphate + H+ + fa1coa,Iso-C14:0 CoA Isotetradecanoyl-CoA → 1-isotetradecanoyl-sn-glycerol 3-phosphate (12-methyl-tridecanoyl, iso-C14) + CoA | cytosol | 2.3.1.15 | ECP03052605_RS21630 or (ECP03052605_RS06360 and ECP03052605_RS16425) | -
isotetradecanoyl-1-acylglycerol-3-phosphate O-acyltransferase | 1-isotetradecanoyl-sn-glycerol 3-phosphate (12-methyl-tridecanoyl, iso-C14) + fa1coa,Iso-C14:0 CoA Isotetradecanoyl-CoA → CoA + H+ + 1,2-diisotetradecanoyl-sn-glycerol 3-phosphate (12-methyl-tridecanoyl, iso-C14) | cytosol | 2.3.1.51 | ECP03052605_RS16195 | -
isotetradecanoyl-phosphatidate cytidylyltransferase | CTP + H+ + 1,2-diisotetradecanoyl-sn-glycerol 3-phosphate (12-methyl-tridecanoyl, iso-C14) → CDP-1,2-diisotetradecanoylglycerol (12-methyl-tridecanoyl, iso-C14) + Diphosphate | cytosol | 2.7.7.41 | ECP03052605_RS00830 | -
isotetradecanoyl-CDPdiacylglycerolsn-glycerol-3-phosphate 3-phosphatidyltransferase | CDP-1,2-diisotetradecanoylglycerol (12-methyl-tridecanoyl, iso-C14) + Glycerol 3-phosphate → CMP + H+ + Phosphatidylglycerophosphate (12-methyltridecanoyl, iso-C14) | cytosol | 2.7.8.5 | ECP03052605_RS10690 | -
isotetradecanoyl-Phosphatidylglycerophosphate phosphohydrolase | H2O + Phosphatidylglycerophosphate (12-methyltridecanoyl, iso-C14) → Phosphatidylglycerol (12-methyltridecanoyl, iso-C14) + phosphate | cytosol | 3.1.3.27 | ECP03052605_RS02520 or ECP03052605_RS07300 | -
isotetradecanoyl-CDPdiacylglycerol-serine O-phosphatidyltransferase | CDP-1,2-diisotetradecanoylglycerol (12-methyl-tridecanoyl, iso-C14) + L-serine → CMP + H+ + Phosphatidylserine (12-methyl-tridecanoyl, iso-C14) | cytosol | 2.7.8.8 | ECP03052605_RS14130 | -
isotetradecanoyl-phosphatidylserine decarboxylase | H+ + Phosphatidylserine (12-methyl-tridecanoyl, iso-C14) → CO2 + Phosphatidylethanolamine (12-methyl-tridecanoyl, iso-C14) | cytosol | 4.1.1.65 | ECP03052605_RS22350 | -
isopentadecanoyl-glycerol-3-phosphate O-acyltransferase | Glycerol 3-phosphate + H+ + fa3coa,Iso-C15:0 CoA Isopentadecanoyl-CoA → 1-isopentadecanoyl-sn-glycerol 3-phosphate (13-methyl-tetradecanoyl, iso-C15) + CoA | cytosol | 2.3.1.15 | ECP03052605_RS21630 or (ECP03052605_RS16425 and ECP03052605_RS06360) | -
isopentadecanoyl-1-acylglycerol-3-phosphate O-acyltransferase | 1-isopentadecanoyl-sn-glycerol 3-phosphate (13-methyl-tetradecanoyl, iso-C15) + fa3coa,Iso-C15:0 CoA Isopentadecanoyl-CoA → CoA + H+ + 1,2-diisopentadecanoyl-sn-glycerol 3-phosphate (13-methyl-tetradecanoyl, iso-C15) | cytosol | 2.3.1.51 | ECP03052605_RS16195 | -
isopentadecanoyl-phosphatidate cytidylyltransferase | CTP + H+ + 1,2-diisopentadecanoyl-sn-glycerol 3-phosphate (13-methyl-tetradecanoyl, iso-C15) → CDP-1,2-diisopentadecanoylglycerol (13-methyl-tetradecanoyl, iso-C15) + Diphosphate | cytosol | 2.7.7.41 | ECP03052605_RS00830 | -
isopentadecanoyl-CDPdiacylglycerolsn-glycerol-3-phosphate 3-phosphatidyltransferase | CDP-1,2-diisopentadecanoylglycerol (13-methyl-tetradecanoyl, iso-C15) + Glycerol 3-phosphate → CMP + H+ + Phosphatidylglycerophosphate (13-methyltetradecanoyl, iso-C15) | cytosol | 2.7.8.5 | ECP03052605_RS10690 | -
isopentadecanoyl-Phosphatidylglycerophosphate phosphohydrolase | H2O + Phosphatidylglycerophosphate (13-methyltetradecanoyl, iso-C15) → Phosphatidylglycerol (13-methyltetradecanoyl, iso-C15) + phosphate | cytosol | 3.1.3.27 | ECP03052605_RS02520 or ECP03052605_RS07300 | -
isopentadecanoyl-CDPdiacylglycerol-serine O-phosphatidyltransferase | CDP-1,2-diisopentadecanoylglycerol (13-methyl-tetradecanoyl, iso-C15) + L-serine → CMP + H+ + Phosphatidylserine (13-methyl-tetradecanoyl, iso-C15) | cytosol | 2.7.8.8 | ECP03052605_RS14130 | -
isopentadecanoyl-phosphatidylserine decarboxylase | H+ + Phosphatidylserine (13-methyl-tetradecanoyl, iso-C15) → CO2 + Phosphatidylethanolamine (13-methyl-tetradecanoyl, iso-C15) | cytosol | 4.1.1.65 | ECP03052605_RS22350 | -
isohexadecanoyl-glycerol-3-phosphate O-acyltransferase | Glycerol 3-phosphate + H+ + fa6coa,Iso-C16:0 CoA Isohexadecanoyl-CoA → 1-isohexadecanoyl-sn-glycerol 3-phosphate (14-methyl-pentadecanoyl, iso-C16) + CoA | cytosol | 2.3.1.15 | ECP03052605_RS21630 or (ECP03052605_RS06360 and ECP03052605_RS16425) | -
isohexadecanoyl-1-acylglycerol-3-phosphate O-acyltransferase | 1-isohexadecanoyl-sn-glycerol 3-phosphate (14-methyl-pentadecanoyl, iso-C16) + fa6coa,Iso-C16:0 CoA Isohexadecanoyl-CoA → CoA + H+ + 1,2-diisohexadecanoyl-sn-glycerol 3-phosphate (14-methyl-pentadecanoyl, iso-C16) | cytosol | 2.3.1.51 | ECP03052605_RS16195 | -
isohexadecanoyl-phosphatidate cytidylyltransferase | CTP + H+ + 1,2-diisohexadecanoyl-sn-glycerol 3-phosphate (14-methyl-pentadecanoyl, iso-C16) → CDP-1,2-diisohexadecanoylglycerol (14-methyl-pentadecanoyl, iso-C16) + Diphosphate | cytosol | 2.7.7.41 | ECP03052605_RS00830 | -
isohexadecanoyl-CDPdiacylglycerolsn-glycerol-3-phosphate 3-phosphatidyltransferase | CDP-1,2-diisohexadecanoylglycerol (14-methyl-pentadecanoyl, iso-C16) + Glycerol 3-phosphate → CMP + H+ + Phosphatidylglycerophosphate (14-methylpentadecanoyl, iso-C16) | cytosol | 2.7.8.5 | ECP03052605_RS10690 | -
isohexadecanoyl-Phosphatidylglycerophosphate phosphohydrolase | H2O + Phosphatidylglycerophosphate (14-methylpentadecanoyl, iso-C16) → Phosphatidylglycerol (14-methylpentadecanoyl, iso-C16) + phosphate | cytosol | 3.1.3.27 | ECP03052605_RS02520 or ECP03052605_RS07300 | -
isohexadecanoyl-CDPdiacylglycerol-serine O-phosphatidyltransferase | CDP-1,2-diisohexadecanoylglycerol (14-methyl-pentadecanoyl, iso-C16) + L-serine → CMP + H+ + Phosphatidylserine (14-methyl-pentadecanoyl, iso-C16) | cytosol | 2.7.8.8 | ECP03052605_RS14130 | -
isohexadecanoyl-phosphatidylserine decarboxylase | H+ + Phosphatidylserine (14-methyl-pentadecanoyl, iso-C16) → CO2 + Phosphatidylethanolamine (14-methyl-pentadecanoyl, iso-C16) | cytosol | 4.1.1.65 | ECP03052605_RS22350 | -
isoheptadecanoyl-glycerol-3-phosphate O-acyltransferase | Glycerol 3-phosphate + fa11coa, Iso-C17:0 CoA Isoheptadecanoyl-CoA → 1-isoheptadecanoyl-sn-glycerol 3-phosphate (15-methyl-hexadecanoyl, iso-C17) + CoA | cytosol | 2.3.1.15 | ECP03052605_RS21630 or (ECP03052605_RS06360 and ECP03052605_RS16425) | -
isoheptadecanoyl-1-acylglycerol-3-phosphate O-acyltransferase | 1-isoheptadecanoyl-sn-glycerol 3-phosphate (15-methyl-hexadecanoyl, iso-C17) + fa11coa, Iso-C17:0 CoA Isoheptadecanoyl-CoA → CoA + 1,2-diisoheptadecanoyl-sn-glycerol 3-phosphate (15-methyl-hexadecanoyl, iso-C17) | cytosol | 2.3.1.51 | ECP03052605_RS16195 | -
isoheptadecanoyl-phosphatidate cytidylyltransferase | CTP + H+ + 1,2-diisoheptadecanoyl-sn-glycerol 3-phosphate (15-methyl-hexadecanoyl, iso-C17) → CDP-1,2-diisoheptadecanoylglycerol (15-methyl-hexadecanoyl, iso-C17) + Diphosphate | cytosol | 2.7.7.41 | ECP03052605_RS00830 | -
isoheptadecanoyl-CDPdiacylglycerolsn-glycerol-3-phosphate 3-phosphatidyltransferase | CDP-1,2-diisoheptadecanoylglycerol (15-methyl-hexadecanoyl, iso-C17) + Glycerol 3-phosphate → CMP + H+ + Phosphatidylglycerophosphate (15-methyl-hexadecanoyl, iso-C17) | cytosol | 2.7.8.5 | ECP03052605_RS10690 | -
isoheptadecanoyl-Phosphatidylglycerophosphate phosphohydrolase | H2O + Phosphatidylglycerophosphate (15-methyl-hexadecanoyl, iso-C17) → Phosphatidylglycerol (15-methyl-hexadecanoyl, iso-C17) + phosphate | cytosol | 3.1.3.27 | ECP03052605_RS02520 or ECP03052605_RS07300 | -
isoheptadecanoyl-CDPdiacylglycerol-serine O-phosphatidyltransferase | CDP-1,2-diisoheptadecanoylglycerol (15-methyl-hexadecanoyl, iso-C17) + L-serine → CMP + H+ + Phosphatidylserine (15-methyl-hexadecanoyl, iso-C17) | cytosol | 2.7.8.8 | ECP03052605_RS14130 | -
isoheptadecanoyl-phosphatidylserine decarboxylase | H+ + Phosphatidylserine (15-methyl-hexadecanoyl, iso-C17) → CO2 + Phosphatidylethanolamine (15-methyl-hexadecanoyl, iso-C17) | cytosol | 4.1.1.65 | ECP03052605_RS22350 | -
glycerol-3-phosphate cytidylyltransferase | CTP + Glycerol 3-phosphate + H+ → CDPglycerol + Diphosphate | cytosol | 2.7.7.39 | ECP03052605_RS01315 | -
Glycerol-3-Phosphate Dehydrogenase (NAD) | Glycerol 3-phosphate + NAD+ ⇌ Dihydroxyacetone phosphate + H+ + NADH | cytosol | 1.1.1.94 | ECP03052605_RS19240 | -
Alkaline Phosphatase | Dihydroxyacetone phosphate + H2O → glycerone + phosphate | cytosol | 3.1.3.1 | ECP03052605_RS02340 | -
glycerol-3-phosphate dehydrogenase (NADP) | Glycerol 3-phosphate + NADP+ → Dihydroxyacetone phosphate + H+ + NADPH | cytosol | 1.1.1.94 | ECP03052605_RS19240 | -
glycerol-3-phosphate dehydrogenase (ubiquinone-8) | Glycerol 3-phosphate + Ubiquinone-8 → Dihydroxyacetone phosphate + Ubiquinol-8 | cytosol | 1.1.99.5 | ECP03052605_RS18255 or (ECP03052605_RS12345 and ECP03052605_RS12350) | -
glycerol-3-phosphate dehydrogenase (menaquinone-8) | Glycerol 3-phosphate + Menaquinone 8 → Dihydroxyacetone phosphate + Menaquinol 8 | cytosol | 1.1.99.5 | ECP03052605_RS18255 or (ECP03052605_RS12350 and ECP03052605_RS12345) | -
glycerol-3-phosphate dehydrogenase (demethylmenaquinone-8) | 2-Demethylmenaquinone 8 + Glycerol 3-phosphate → 2-Demethylmenaquinol 8 + Dihydroxyacetone phosphate | cytosol | 1.1.99.5 | ECP03052605_RS18255 or (ECP03052605_RS12345 and ECP03052605_RS12350) | -
glycerol 3 phosphate dehydrogenase FAD irreversible | FAD + Glycerol 3-phosphate → Dihydroxyacetone phosphate + FADH2 | cytosol | - | ECP03052605_RS12350 or ECP03052605_RS18255 or ECP03052605_RS12345 | -
Phosphatidylserine syntase (n-C14:0) | CDP-1,2-ditetradecanoylglycerol + L-serine → CMP + H+ + phosphatidylserine (ditetradecanoyl, n-C14:0) | cytosol | 2.7.8.8 | ECP03052605_RS14130 | -
Phosphatidylserine decarboxylase (n-C14:0) | H+ + phosphatidylserine (ditetradecanoyl, n-C14:0) → CO2 + phosphatidylethanolamine (ditetradecanoyl, n-C14:0) | cytosol | 4.1.1.65 | ECP03052605_RS22350 | -
6-carboxyhexanoate-CoA ligase | ATP + CoA + Pimelate → AMP + Pimeloyl-CoA + Diphosphate | cytosol | 6.2.1.14 | - | -
diacylglycerol kinase (n-C12:0) | 1,2-Diacyl-sn-glycerol (didodecanoyl, n-C12:0) + ATP → ADP + H+ + 1,2-didodecanoyl-sn-glycerol 3-phosphate | cytosol | 2.7.1.107 | ECP03052605_RS21635 | -
diacylglycerol kinase (n-C14:0) | 1,2-Diacyl-sn-glycerol (ditetradecanoyl, n-C14:0) + ATP → ADP + H+ + 1,2-ditetradecanoyl-sn-glycerol 3-phosphate | cytosol | 2.7.1.107 | ECP03052605_RS21635 | -
diacylglycerol kinase (n-C14:1) | 1,2-Diacyl-sn-glycerol (ditetradec-7-enoyl, n-C14:1) + ATP → ADP + H+ + 1,2-ditetradec-7-enoyl-sn-glycerol 3-phosphate | cytosol | 2.7.1.107 | ECP03052605_RS21635 | -
diacylglycerol kinase (n-C16:0) | 1,2-Diacyl-sn-glycerol (dihexadecanoyl, n-C16:0) + ATP → ADP + H+ + 1,2-dihexadecanoyl-sn-glycerol 3-phosphate | cytosol | 2.7.1.107 | ECP03052605_RS21635 | -
diacylglycerol kinase (n-C16:1) | 1,2-Diacyl-sn-glycerol (dihexadec-9-enoyl, n-C16:1) + ATP → ADP + H+ + 1,2-dihexadec-9-enoyl-sn-glycerol 3-phosphate | cytosol | 2.7.1.107 | ECP03052605_RS21635 | -
diacylglycerol kinase (n-C18:0) | 1,2-Diacyl-sn-glycerol (dioctadecanoyl, n-C18:0) + ATP → ADP + H+ + 1,2-dioctadecanoyl-sn-glycerol 3-phosphate | cytosol | 2.7.1.107 | ECP03052605_RS21635 | -
diacylglycerol kinase (n-C18:1) | 1,2-Diacyl-sn-glycerol (dioctadec-11-enoyl, n-C18:1) + ATP → ADP + H+ + 1,2-dioctadec-11-enoyl-sn-glycerol 3-phosphate | cytosol | 2.7.1.107 | ECP03052605_RS21635 | -
Glycerophosphodiester Phosphodiesterase (Glycerophosphocholine) | sn-Glycero-3-phosphocholine + H2O → Choline + Glycerol 3-phosphate + H+ | cytosol | 3.1.4.2, 3.1.4.46 | ECP03052605_RS18355 or ECP03052605_RS12335 | -
anteisoheptadecanoyl-Diacylglycerol kinase | 1,2-Dianteisoheptadecanoyl-sn-glycerol + ATP → ADP + H+ + 1,2-dianteisoheptadecanoyl-sn-glycerol 3-phosphate (14-methyl-hexadecanoyl, anteiso-C17) | cytosol | 2.7.1.107 | ECP03052605_RS21635 | -
anteisopentadecanoyl-Diacylglycerol kinase | 1,2-Dianteisopentadecanoyl-sn-glycerol + ATP → ADP + H+ + 1,2-dianteisopentadecanoyl-sn-glycerol 3-phosphate (12-methyl-tetradecanoyl, anteiso-C15) | cytosol | 2.7.1.107 | ECP03052605_RS21635 | -
isoheptadecanoyl-Diacylglycerol kinase | 1,2-Diisoheptadecanoyl-sn-glycerol + ATP → ADP + H+ + 1,2-diisoheptadecanoyl-sn-glycerol 3-phosphate (15-methyl-hexadecanoyl, iso-C17) | cytosol | 2.7.1.107 | ECP03052605_RS21635 | -
isohexadecanoyl-Diacylglycerol kinase | 1,2-Diisohexadecanoyl-sn-glycerol + ATP → ADP + H+ + 1,2-diisohexadecanoyl-sn-glycerol 3-phosphate (14-methyl-pentadecanoyl, iso-C16) | cytosol | 2.7.1.107 | ECP03052605_RS21635 | -
isopentadecanoyl-Diacylglycerol kinase | 1,2-Diisopentadecanoyl-sn-glycerol + ATP → ADP + H+ + 1,2-diisopentadecanoyl-sn-glycerol 3-phosphate (13-methyl-tetradecanoyl, iso-C15) | cytosol | 2.7.1.107 | ECP03052605_RS21635 | -
isotetradecanoyl-Diacylglycerol kinase | 1,2-Diisotetradecanoyl-sn-glycerol + ATP → ADP + H+ + 1,2-diisotetradecanoyl-sn-glycerol 3-phosphate (12-methyl-tridecanoyl, iso-C14) | cytosol | 2.7.1.107 | ECP03052605_RS21635 | -
Lysophospholipase L1 (2-acylglycerophosphoethanolamine, n-C12:0) | 1-Acyl-sn-glycero-3-phosphoethanolamine (n-C12:0) + H2O → laurate + sn-Glycero-3-phosphoethanolamine + H+ | cytosol | 3.1.1.5 | ECP03052605_RS20550 | -
Glycerophosphodiester phosphodiesterase (Glycerophosphoethanolamine) | sn-Glycero-3-phosphoethanolamine + H2O → Ethanolamine + Glycerol 3-phosphate + H+ | cytosol | 3.1.4.46 | ECP03052605_RS18355 or ECP03052605_RS12335 | -
Lysophospholipase L1 (2-acylglycerophosphoethanolamine, n-C14:0) | 1-Acyl-sn-glycero-3-phosphoethanolamine (n-C14:0) + H2O → sn-Glycero-3-phosphoethanolamine + H+ + tetradecanoate (n-C14:0) | cytosol | 3.1.1.5 | ECP03052605_RS20550 | -
Lysophospholipase L1 (2-acylglycerophosphoethanolamine, n-C14:1) | 1-Acyl-sn-glycero-3-phosphoethanolamine (n-C14:1) + H2O → sn-Glycero-3-phosphoethanolamine + H+ + tetradecenoate (n-C14:1) | cytosol | 3.1.1.5 | ECP03052605_RS20550 | -
Lysophospholipase L1 (2-acylglycerophosphoethanolamine, n-C16:0) | 1-Acyl-sn-glycero-3-phosphoethanolamine (n-C16:0) + H2O → sn-Glycero-3-phosphoethanolamine + H+ + Hexadecanoate (n-C16:0) | cytosol | 3.1.1.5 | ECP03052605_RS20550 | -
Lysophospholipase L1 (2-acylglycerophosphoethanolamine, n-C16:1) | 1-Acyl-sn-glycero-3-phosphoethanolamine (n-C16:1) + H2O → sn-Glycero-3-phosphoethanolamine + H+ + Hexadecenoate (n-C16:1) | cytosol | 3.1.1.5 | ECP03052605_RS20550 | -
Lysophospholipase L1 (2-acylglycerophosphoethanolamine, n-C18:0) | 1-Acyl-sn-glycero-3-phosphoethanolamine (n-C18:0) + H2O → sn-Glycero-3-phosphoethanolamine + H+ + octadecanoate (n-C18:0) | cytosol | 3.1.1.5 | ECP03052605_RS20550 | -
Lysophospholipase L1 (2-acylglycerophosphoethanolamine, n-C18:1) | 1-Acyl-sn-glycero-3-phosphoethanolamine (n-C18:1) + H2O → sn-Glycero-3-phosphoethanolamine + H+ + octadecenoate (n-C18:1) | cytosol | 3.1.1.5 | ECP03052605_RS20550 | -
Lysophospholipase L1 (2-acylglycerophosphoglycerol, n-C12:0) | 1-Acyl-sn-glycero-3-phosphoglycerol (n-C12:0) + H2O → laurate + Glycerophosphoglycerol + H+ | cytosol | 3.1.1.5 | ECP03052605_RS20550 | -
Glycerophosphodiester phosphodiesterase (Glycerophosphoglycerol) | Glycerophosphoglycerol + H2O → Glycerol 3-phosphate + Glycerol + H+ | cytosol | 3.1.4.46 | ECP03052605_RS18355 or ECP03052605_RS12335 | -
Lysophospholipase L1 (2-acylglycerophosphoglycerol, n-C14:0) | 1-Acyl-sn-glycero-3-phosphoglycerol (n-C14:0) + H2O → Glycerophosphoglycerol + H+ + tetradecanoate (n-C14:0) | cytosol | 3.1.1.5 | ECP03052605_RS20550 | -
Lysophospholipase L1 (2-acylglycerophosphoglycerol, n-C14:1) | 1-Acyl-sn-glycero-3-phosphoglycerol (n-C14:1) + H2O → Glycerophosphoglycerol + H+ + tetradecenoate (n-C14:1) | cytosol | 3.1.1.5 | ECP03052605_RS20550 | -
Lysophospholipase L1 (2-acylglycerophosphoglycerol, n-C16:0) | 1-Acyl-sn-glycero-3-phosphoglycerol (n-C16:0) + H2O → Glycerophosphoglycerol + H+ + Hexadecanoate (n-C16:0) | cytosol | 3.1.1.5 | ECP03052605_RS20550 | -
Lysophospholipase L1 (2-acylglycerophosphoglycerol, n-C16:1) | 1-Acyl-sn-glycero-3-phosphoglycerol (n-C16:1) + H2O → Glycerophosphoglycerol + H+ + Hexadecenoate (n-C16:1) | cytosol | 3.1.1.5 | ECP03052605_RS20550 | -
Lysophospholipase L1 (2-acylglycerophosphoglycerol, n-C18:0) | 1-Acyl-sn-glycero-3-phosphoglycerol (n-C18:0) + H2O → Glycerophosphoglycerol + H+ + octadecanoate (n-C18:0) | cytosol | 3.1.1.5 | ECP03052605_RS20550 | -
Lysophospholipase L1 (2-acylglycerophosphoglycerol, n-C18:1) | 1-Acyl-sn-glycero-3-phosphoglycerol (n-C18:1) + H2O → Glycerophosphoglycerol + H+ + octadecenoate (n-C18:1) | cytosol | 3.1.1.5 | ECP03052605_RS20550 | -
Lysophospholipase L2 (2-acylglycerophosphotidate, n-C12:0) | 2-dodecanoyl-sn-glycerol 3-phosphate + H2O → laurate + Glycerol 3-phosphate + 2 H+ | cytosol | 3.1.1.5 | ECP03052605_RS20550 | -
Lysophospholipase L2 (2-acylglycerophosphotidate, n-C14:0) | 2-tetradecanoyl-sn-glycerol 3-phosphate + H2O → Glycerol 3-phosphate + 2 H+ + tetradecanoate (n-C14:0) | cytosol | 3.1.1.5 | ECP03052605_RS20550 | -
Lysophospholipase L2 (2-acylglycerophosphotidate, n-C14:1) | 2-tetradec-7-enoyl-sn-glycerol 3-phosphate + H2O → Glycerol 3-phosphate + 2 H+ + tetradecenoate (n-C14:1) | cytosol | 3.1.1.5 | ECP03052605_RS20550 | -
Lysophospholipase L2 (2-acylglycerophosphotidate, n-C16:0) | 2-hexadecanoyl-sn-glycerol 3-phosphate + H2O → Glycerol 3-phosphate + 2 H+ + Hexadecanoate (n-C16:0) | cytosol | 3.1.1.5 | ECP03052605_RS20550 | -
Lysophospholipase L2 (2-acylglycerophosphotidate, n-C16:1) | 2-hexadec-9-enoyl-sn-glycerol 3-phosphate + H2O → Glycerol 3-phosphate + 2 H+ + Hexadecenoate (n-C16:1) | cytosol | 3.1.1.5 | ECP03052605_RS20550 | -
Lysophospholipase L2 (2-acylglycerophosphotidate, n-C18:0) | 2-octadecanoyl-sn-glycerol 3-phosphate + H2O → Glycerol 3-phosphate + 2 H+ + octadecanoate (n-C18:0) | cytosol | 3.1.1.5 | ECP03052605_RS20550 | -
Lysophospholipase L2 (2-acylglycerophosphotidate, n-C18:1) | 2-octadec-11-enoyl-sn-glycerol 3-phosphate + H2O → Glycerol 3-phosphate + 2 H+ + octadecenoate (n-C18:1) | cytosol | 3.1.1.5 | ECP03052605_RS20550 | -
Lysophospholipase L2 (2-acylglycerophosphoethanolamine, n-C12:0) | 2-Acyl-sn-glycero-3-phosphoethanolamine (n-C12:0) + H2O → laurate + sn-Glycero-3-phosphoethanolamine + H+ | cytosol | 3.1.1.5 | ECP03052605_RS20550 | -
Lysophospholipase L2 (2-acylglycerophosphoethanolamine, n-C14:0) | 2-Acyl-sn-glycero-3-phosphoethanolamine (n-C14:0) + H2O → sn-Glycero-3-phosphoethanolamine + H+ + tetradecanoate (n-C14:0) | cytosol | 3.1.1.5 | ECP03052605_RS20550 | -
Lysophospholipase L2 (2-acylglycerophosphoethanolamine, n-C14:1) | 2-Acyl-sn-glycero-3-phosphoethanolamine (n-C14:1) + H2O → sn-Glycero-3-phosphoethanolamine + H+ + tetradecenoate (n-C14:1) | cytosol | 3.1.1.5 | ECP03052605_RS20550 | -
Lysophospholipase L2 (2-acylglycerophosphoethanolamine, n-C16:0) | 2-Acyl-sn-glycero-3-phosphoethanolamine (n-C16:0) + H2O → sn-Glycero-3-phosphoethanolamine + H+ + Hexadecanoate (n-C16:0) | cytosol | 3.1.1.5 | ECP03052605_RS20550 | -
Lysophospholipase L2 (2-acylglycerophosphoethanolamine, n-C16:1) | 2-Acyl-sn-glycero-3-phosphoethanolamine (n-C16:1) + H2O → sn-Glycero-3-phosphoethanolamine + H+ + Hexadecenoate (n-C16:1) | cytosol | 3.1.1.5 | ECP03052605_RS20550 | -
Lysophospholipase L2 (2-acylglycerophosphoethanolamine, n-C18:0) | 2-Acyl-sn-glycero-3-phosphoethanolamine (n-C18:0) + H2O → sn-Glycero-3-phosphoethanolamine + H+ + octadecanoate (n-C18:0) | cytosol | 3.1.1.5 | ECP03052605_RS20550 | -
Lysophospholipase L2 (2-acylglycerophosphoethanolamine, n-C18:1) | 2-Acyl-sn-glycero-3-phosphoethanolamine (n-C18:1) + H2O → sn-Glycero-3-phosphoethanolamine + H+ + octadecenoate (n-C18:1) | cytosol | 3.1.1.5 | ECP03052605_RS20550 | -
Lysophospholipase L2 (2-acylglycerophosphoglycerol, n-C12:0) | 2-Acyl-sn-glycero-3-phosphoglycerol (n-C12:0) + H2O → laurate + Glycerophosphoglycerol + H+ | cytosol | 3.1.1.5 | ECP03052605_RS20550 | -
Lysophospholipase L2 (2-acylglycerophosphoglycerol, n-C14:0) | 2-Acyl-sn-glycero-3-phosphoglycerol (n-C14:0) + H2O → Glycerophosphoglycerol + H+ + tetradecanoate (n-C14:0) | cytosol | 3.1.1.5 | ECP03052605_RS20550 | -
Lysophospholipase L2 (2-acylglycerophosphoglycerol, n-C14:1) | 2-Acyl-sn-glycero-3-phosphoglycerol (n-C14:1) + H2O → Glycerophosphoglycerol + H+ + tetradecenoate (n-C14:1) | cytosol | 3.1.1.5 | ECP03052605_RS20550 | -
Lysophospholipase L2 (2-acylglycerophosphoglycerol, n-C16:0) | 2-Acyl-sn-glycero-3-phosphoglycerol (n-C16:0) + H2O → Glycerophosphoglycerol + H+ + Hexadecanoate (n-C16:0) | cytosol | 3.1.1.5 | ECP03052605_RS20550 | -
Lysophospholipase L2 (2-acylglycerophosphoglycerol, n-C16:1) | 2-Acyl-sn-glycero-3-phosphoglycerol (n-C16:1) + H2O → Glycerophosphoglycerol + H+ + Hexadecenoate (n-C16:1) | cytosol | 3.1.1.5 | ECP03052605_RS20550 | -
Lysophospholipase L2 (2-acylglycerophosphoglycerol, n-C18:0) | 2-Acyl-sn-glycero-3-phosphoglycerol (n-C18:0) + H2O → Glycerophosphoglycerol + H+ + octadecanoate (n-C18:0) | cytosol | 3.1.1.5 | ECP03052605_RS20550 | -
Lysophospholipase L2 (2-acylglycerophosphoglycerol, n-C18:1) | 2-Acyl-sn-glycero-3-phosphoglycerol (n-C18:1) + H2O → Glycerophosphoglycerol + H+ + octadecenoate (n-C18:1) | cytosol | 3.1.1.5 | ECP03052605_RS20550 | -

Subsystem: Glycerophospholipid metabolism